Arachidonic acid metabolism in Lactococcus lactis subsp. cremoris (strain SK11)
Subsystem of Path2Models BMID000000141638, a genome-scale metabolic model of Lactococcus lactis subsp. cremoris (strain SK11). It holds 2 reactions and 1 gene.
The model assigns no subsystems; reactions are grouped by the KEGG pathway of their KEGG reaction, so a group may be only a fragment of its pathway. Arrows are two-way because the pipeline did not curate directions.

1. Glutathione: 15-HPETE oxidoreductase (MNXR17089_i), EC 1.11.1.9
   15(S)-HPETE(1-) + 2 glutathione <-> glutathione disulfide(2-) + H2O + 15(S)-HETE(1-)  (intracellular)
   Genes: LACR_1499

2. Glutathione: 5-HPETE oxidoreductase (MNXR60350_i), EC 1.11.1.9
   2 glutathione + 5(S)-HPTE <-> glutathione disulfide(2-) + H2O + 5-hydroxy-6E,8Z,11Z,14Z-icosatetraenoate  (intracellular)
   Genes: LACR_1499